Metabolic pathways - Pseudomonas hormoni (part 3 of 7)
KEGG pathway phom01100
Organism: Pseudomonas hormoni (Prokaryotes > Bacteria > other Gammaproteobacteria > Pseudomonas)
The steps and any description are KEGG's general ones. This genome's genes are matched to them by orthology.
Only part of this genome's gene assignments is listed here.

[Shikimate pathway, phosphoenolpyruvate + erythrose-4P => chorismate (module M00022, complete in this genome)]
5) Shikimate <=> Shikimate 3-phosphate. ATP + Shikimate <=> ADP + Shikimate 3-phosphate (R02412, EC 2.7.1.71). Catalysed by shikimate kinase: aroK (KJF94_28585).
6) Shikimate 3-phosphate <=> 5-O-(1-Carboxyvinyl)-3-phosphoshikimate. Reaction R03460.
7) 5-O-(1-Carboxyvinyl)-3-phosphoshikimate <=> Chorismate. 5-O-(1-Carboxyvinyl)-3-phosphoshikimate <=> Chorismate + Orthophosphate (R01714, EC 4.2.3.5). Catalysed by chorismate synthase: aroC (KJF94_15745).

[Guanine ribonucleotide biosynthesis, IMP => GDP,GTP (module M00050, complete in this genome)]
1) IMP <=> Xanthosine 5'-phosphate. IMP + NAD+ + H2O <=> Xanthosine 5'-phosphate + NADH + H+ (R01130, EC 1.1.1.205). Catalysed by IMP dehydrogenase: guaB (KJF94_02040).
2) Xanthosine 5'-phosphate <=> GMP. ATP + Xanthosine 5'-phosphate + Ammonia <=> AMP + Diphosphate + GMP (R01230, EC 6.3.5.2). Catalysed by GMP synthase (glutamine-hydrolysing): guaA (KJF94_02045). Alternatively: ATP + Xanthosine 5'-phosphate + L-Glutamine + H2O <=> AMP + Diphosphate + GMP + L-Glutamate (R01231, EC 6.3.5.2). Catalysed by GMP synthase (glutamine-hydrolysing): guaA.
3) GMP <=> GDP. ATP + GMP <=> ADP + GDP (R00332, EC 2.7.4.8). Catalysed by guanylate kinase: gmk (KJF94_25830).
4) GDP <=> GTP. ATP + GDP <=> ADP + GTP (R00330, EC 2.7.4.6). Catalysed by nucleoside-diphosphate kinase: ndk.

[Pyrimidine ribonucleotide biosynthesis, UMP => UDP/UTP,CDP/CTP (module M00052, complete in this genome)]
1) UMP <=> UDP. ATP + UMP <=> ADP + UDP (R00158, EC 2.7.4.22). Catalysed by uridylate kinase: pyrH (KJF94_02570).
2) UDP <=> UTP. ATP + UDP <=> ADP + UTP (R00156, EC 2.7.4.6). Catalysed by nucleoside-diphosphate kinase: ndk.
3) UTP <=> CTP. ATP + UTP + Ammonia <=> ADP + Orthophosphate + CTP (R00571, EC 6.3.4.2). Catalysed by CTP synthase: KJF94_02650. Alternatively: ATP + UTP + L-Glutamine + H2O <=> ADP + Orthophosphate + CTP + L-Glutamate (R00573, EC 6.3.4.2). Catalysed by CTP synthase: KJF94_02650.
4) CTP <=> CDP. ATP + CDP <=> ADP + CTP (R00570, EC 2.7.4.6). Catalysed by nucleoside-diphosphate kinase: ndk.

[Tyrosine degradation, tyrosine => homogentisate (module M00044, complete in this genome)]
1) L-Tyrosine <=> 3-(4-Hydroxyphenyl)pyruvate. L-Tyrosine + 2-Oxoglutarate <=> 3-(4-Hydroxyphenyl)pyruvate + L-Glutamate (R00734, EC 2.6.1.1, 2.6.1.57). Catalysed by aspartate aminotransferase: KJF94_04480; aromatic-amino-acid transaminase: KJF94_06565.
2) 3-(4-Hydroxyphenyl)pyruvate <=> Homogentisate. 3-(4-Hydroxyphenyl)pyruvate + Oxygen <=> Homogentisate + CO2 (R02521, EC 1.13.11.27). Catalysed by 4-hydroxyphenylpyruvate dioxygenase: hppD (KJF94_10240).
3) Homogentisate <=> 4-Maleylacetoacetate. Homogentisate + Oxygen <=> 4-Maleylacetoacetate (R02519, EC 1.13.11.5). Catalysed by homogentisate 1,2-dioxygenase: hmgA (KJF94_01355).
4) 4-Maleylacetoacetate <=> 4-Fumarylacetoacetate (R03181, EC 5.2.1.2). Catalysed by maleylacetoacetate isomerase: maiA (KJF94_01365).
5) 4-Fumarylacetoacetate <=> Acetoacetate + Fumarate. Acetoacetate + Fumarate <=> 4-Fumarylacetoacetate + H2O (R01364, EC 3.7.1.2). Catalysed by fumarylacetoacetase: fahA (KJF94_01360).

[Pyridoxal phosphate biosynthesis, erythrose-4P => pyridoxal-P (module M00124, complete in this genome)]
1) D-Erythrose 4-phosphate <=> 4-Phospho-D-erythronate. D-Erythrose 4-phosphate + NAD+ + H2O <=> 4-Phospho-D-erythronate + NADH + H+ (R01825, EC 1.2.1.72). Catalysed by D-erythrose 4-phosphate dehydrogenase: epd (KJF94_24465).
2) 4-Phospho-D-erythronate <=> 2-Oxo-3-hydroxy-4-phosphobutanoate. 4-Phospho-D-erythronate + NAD+ <=> 2-Oxo-3-hydroxy-4-phosphobutanoate + NADH + H+ (R04210, EC 1.1.1.290). Catalysed by erythronate-4-phosphate dehydrogenase: pdxB (KJF94_06240).
3) 2-Oxo-3-hydroxy-4-phosphobutanoate <=> O-Phospho-4-hydroxy-L-threonine. O-Phospho-4-hydroxy-L-threonine + 2-Oxoglutarate <=> 2-Oxo-3-hydroxy-4-phosphobutanoate + L-Glutamate (R05085, EC 2.6.1.52). Catalysed by phosphoserine aminotransferase: serC (KJF94_05350).
4) O-Phospho-4-hydroxy-L-threonine <=> 2-Amino-3-oxo-4-phosphonooxybutyrate. Reaction R05681.
5) 2-Amino-3-oxo-4-phosphonooxybutyrate <=> 3-Amino-2-oxopropyl phosphate. Reaction R07406.
6) 3-Amino-2-oxopropyl phosphate <=> Pyridoxine phosphate. 3-Amino-2-oxopropyl phosphate + 1-Deoxy-D-xylulose 5-phosphate <=> Pyridoxine phosphate + Orthophosphate + 2 H2O (R05838, EC 2.6.99.2). Catalysed by pyridoxine 5-phosphate synthase: pdxJ (KJF94_21070).
7) Pyridoxine phosphate <=> Pyridoxal phosphate. Pyridoxine phosphate + Oxygen <=> Hydrogen peroxide + Pyridoxal phosphate (R00278, EC 1.4.3.5). Catalysed by pyridoxamine 5'-phosphate oxidase: pdxH (KJF94_03140).

[Galactonate degradation, De Ley-Doudoroff pathway, galactonate => glycerate-3P (module M00552, complete in this genome)]
1) D-Galactonate <=> 2-Dehydro-3-deoxy-D-galactonate. D-Galactonate <=> 2-Dehydro-3-deoxy-D-galactonate + H2O (R03033, EC 4.2.1.6). Catalysed by galactonate dehydratase: KJF94_14475, dgoD (KJF94_18130).
2) 2-Dehydro-3-deoxy-D-galactonate <=> 2-Dehydro-3-deoxy-6-phospho-D-galactonate. ATP + 2-Dehydro-3-deoxy-D-galactonate <=> ADP + 2-Dehydro-3-deoxy-6-phospho-D-galactonate (R03387, EC 2.7.1.58). Catalysed by 2-dehydro-3-deoxygalactonokinase: KJF94_18140.
3) 2-Dehydro-3-deoxy-6-phospho-D-galactonate <=> D-Glyceraldehyde 3-phosphate. 2-Dehydro-3-deoxy-6-phospho-D-galactonate <=> Pyruvate + D-Glyceraldehyde 3-phosphate (R01064, EC 4.1.2.21). Catalysed by 2-dehydro-3-deoxyphosphogalactonate aldolase: KJF94_18135.
4) D-Glyceraldehyde 3-phosphate <=> 3-Phospho-D-glyceroyl phosphate. Reaction R01061 (KJF94_06345, gap), as in step 5 of module M00003.
5) 3-Phospho-D-glyceroyl phosphate <=> 3-Phospho-D-glycerate. Reaction R01512 (KJF94_24460), as in step 4 of module M00003.

[Arginine succinyltransferase pathway, arginine => glutamate (module M00879, complete in this genome)]
1) L-Arginine <=> N2-Succinyl-L-arginine. Succinyl-CoA + L-Arginine <=> CoA + N2-Succinyl-L-arginine (R00832, EC 2.3.1.109). Catalysed by arginine N-succinyltransferase: astA (KJF94_07865), KJF94_07870, astA (KJF94_19485), aruF (KJF94_19490).
2) N2-Succinyl-L-arginine <=> N2-Succinyl-L-ornithine. N2-Succinyl-L-arginine + 2 H2O <=> N2-Succinyl-L-ornithine + CO2 + 2 Ammonia (R04189, EC 3.5.3.23). Catalysed by succinylarginine dihydrolase: astB (KJF94_19475).
3) N2-Succinyl-L-ornithine <=> N-Succinyl-L-glutamate 5-semialdehyde. N2-Succinyl-L-ornithine + 2-Oxoglutarate <=> N-Succinyl-L-glutamate 5-semialdehyde + L-Glutamate (R04217, EC 2.6.1.81). Catalysed by succinylornithine aminotransferase: KJF94_19495.
4) N-Succinyl-L-glutamate 5-semialdehyde <=> N-Succinyl-L-glutamate. N-Succinyl-L-glutamate 5-semialdehyde + NAD+ + H2O <=> N-Succinyl-L-glutamate + NADH + H+ (R05049, EC 1.2.1.71). Catalysed by succinylglutamic semialdehyde dehydrogenase: astD (KJF94_19480).
5) N-Succinyl-L-glutamate <=> L-Glutamate. N-Succinyl-L-glutamate + H2O <=> L-Glutamate + Succinate (R00411, EC 3.5.1.96). Catalysed by succinylglutamate desuccinylase: astE (KJF94_19465).

[Polyamine biosynthesis, arginine => agmatine => putrescine => spermidine (module M00133, complete in this genome)]
1) L-Arginine <=> Agmatine. L-Arginine <=> Agmatine + CO2 (R00566, EC 4.1.1.19). Catalysed by arginine decarboxylase: KJF94_12345; arginine decarboxylase: speA (KJF94_29805).
2) Agmatine <=> Putrescine. Agmatine + H2O <=> Putrescine + Urea (R01157, EC 3.5.3.11). Catalysed by agmatinase: speB (KJF94_12050).
3) New starting compound: S-Adenosyl-L-methionine <=> S-Adenosylmethioninamine. Reaction R00178 (speD), as in step 2 of module M00034.
4) S-Adenosylmethioninamine + Putrescine <=> Spermidine. Reaction R01920 (speE), as in step 3 of module M00034.

[Pantothenate biosynthesis, valine/L-aspartate => pantothenate (module M00119, complete in this genome)]
1) L-Valine <=> 3-Methyl-2-oxobutanoic acid. Reaction R01214 (KJF94_01675, KJF94_12865), as in step 5 of module M00019.
2) 3-Methyl-2-oxobutanoic acid <=> 2-Dehydropantoate. 5,10-Methylenetetrahydrofolate + 3-Methyl-2-oxobutanoic acid + H2O <=> Tetrahydrofolate + 2-Dehydropantoate (R01226, EC 2.1.2.11). Catalysed by 3-methyl-2-oxobutanoate hydroxymethyltransferase: panB (KJF94_22075).
3) 2-Dehydropantoate <=> (R)-Pantoate. Reaction R02472.
4) New starting compound: L-Aspartate <=> beta-Alanine. L-Aspartate <=> beta-Alanine + CO2 (R00489, EC 4.1.1.11). Catalysed by aspartate 1-decarboxylase: KJF94_22085.
5) (R)-Pantoate + beta-Alanine <=> Pantothenate. ATP + (R)-Pantoate + beta-Alanine <=> AMP + Diphosphate + Pantothenate (R02473, EC 6.3.2.1). Catalysed by pantoate--beta-alanine ligase: panC (KJF94_22080).

[Coenzyme A biosynthesis, pantothenate => CoA (module M00120, complete in this genome)]
1) Pantothenate <=> D-4'-Phosphopantothenate. Reaction R03018.
2) D-4'-Phosphopantothenate <=> (R)-4'-Phosphopantothenoyl-L-cysteine. CTP + D-4'-Phosphopantothenate + L-Cysteine <=> CMP + Diphosphate + (R)-4'-Phosphopantothenoyl-L-cysteine (R04231, EC 6.3.2.5). Catalysed by phosphopantothenoylcysteine decarboxylase / phosphopantothenate---cysteine ligase: coaBC (KJF94_25765).
3) (R)-4'-Phosphopantothenoyl-L-cysteine <=> Pantetheine 4'-phosphate. (R)-4'-Phosphopantothenoyl-L-cysteine <=> Pantetheine 4'-phosphate + CO2 (R03269, EC 4.1.1.36). Catalysed by phosphopantothenoylcysteine decarboxylase / phosphopantothenate---cysteine ligase: coaBC.
4) Pantetheine 4'-phosphate <=> Dephospho-CoA. ATP + Pantetheine 4'-phosphate <=> Diphosphate + Dephospho-CoA (R03035, EC 2.7.7.3). Catalysed by pantetheine-phosphate adenylyltransferase: coaD (KJF94_24860).
5) Dephospho-CoA <=> CoA. ATP + Dephospho-CoA <=> ADP + CoA (R00130, EC 2.7.1.24). Catalysed by dephospho-CoA kinase: coaE (KJF94_22145).

[Biotin biosynthesis, pimeloyl-ACP/CoA => biotin (module M00123, complete in this genome)]
1) Pimeloyl-[acyl-carrier protein] <=> 8-Amino-7-oxononanoate. Pimeloyl-[acyl-carrier protein] + L-Alanine <=> 8-Amino-7-oxononanoate + Acyl-carrier protein + CO2 (R10124, EC 2.3.1.47). Catalysed by 8-amino-7-oxononanoate synthase: KJF94_11290, bioF (KJF94_24060).
2) New starting compound: Pimeloyl-CoA <=> 8-Amino-7-oxononanoate. Pimeloyl-CoA + L-Alanine <=> 8-Amino-7-oxononanoate + CoA + CO2 (R03210, EC 2.3.1.47). Catalysed by 8-amino-7-oxononanoate synthase: KJF94_11290, bioF.
3) 8-Amino-7-oxononanoate <=> 7,8-Diaminononanoate. Reaction R03231.
4) 7,8-Diaminononanoate <=> Dethiobiotin. ATP + 7,8-Diaminononanoate + CO2 <=> ADP + Orthophosphate + Dethiobiotin (R03182, EC 6.3.3.3). Catalysed by dethiobiotin synthetase: bioD (KJF94_24045).
5) Dethiobiotin <=> Biotin. Dethiobiotin + Sulfur donor + 2 S-Adenosyl-L-methionine + 2 e- + 2 H+ <=> Biotin + 2 L-Methionine + 2 5'-Deoxyadenosine (R01078, EC 2.8.1.6). Catalysed by biotin synthase: bioB (KJF94_24065).

[Und-P-alpha-L-Ara4N biosynthesis, UDP-Glc => UDP-L-Ara4FN => Und-P-alpha-L-Ara4N (module M00761, complete in this genome)]
1) UDP-glucose <=> UDP-glucuronate. Reaction R00286.
2) UDP-glucuronate <=> UDP-L-Ara4O. UDP-glucuronate + NAD+ <=> UDP-L-Ara4O + CO2 + NADH + H+ (R07658, EC 1.1.1.305). Catalysed by UDP-4-amino-4-deoxy-L-arabinose formyltransferase / UDP-glucuronic acid dehydrogenase (UDP-4-keto-hexauronic acid decarboxylating): arnA (KJF94_11675).
3) UDP-L-Ara4O <=> UDP-L-Ara4N. UDP-L-Ara4O + L-Glutamate <=> UDP-L-Ara4N + 2-Oxoglutarate (R07659, EC 2.6.1.87). Catalysed by UDP-4-amino-4-deoxy-L-arabinose-oxoglutarate aminotransferase: arnB (KJF94_11665).
4) UDP-L-Ara4N <=> UDP-L-Ara4FN. 10-Formyltetrahydrofolate + UDP-L-Ara4N <=> Tetrahydrofolate + UDP-L-Ara4FN (R07660, EC 2.1.2.13). Catalysed by UDP-4-amino-4-deoxy-L-arabinose formyltransferase / UDP-glucuronic acid dehydrogenase (UDP-4-keto-hexauronic acid decarboxylating): arnA.
5) UDP-L-Ara4FN <=> Undecaprenyl phosphate alpha-L-Ara4FN. UDP-L-Ara4FN + di-trans,poly-cis-Undecaprenyl phosphate <=> Undecaprenyl phosphate alpha-L-Ara4FN + UDP (R07661, EC 2.4.2.53). Catalysed by undecaprenyl-phosphate 4-deoxy-4-formamido-L-arabinose transferase: arnC (KJF94_11670).
6) Undecaprenyl phosphate alpha-L-Ara4FN <=> Undecaprenyl phosphate alpha-L-Ara4N. Reaction R07662.

[Benzoate degradation, benzoate => catechol / methylbenzoate => methylcatechol (module M00551, complete in this genome)]
1) Benzoate <=> (1R,6S)-1,6-Dihydroxycyclohexa-2,4-diene-1-carboxylate. Benzoate + NADH + H+ + Oxygen <=> (1R,6S)-1,6-Dihydroxycyclohexa-2,4-diene-1-carboxylate + NAD+ (R05621, EC 1.14.12.10). Catalysed by benzoate/toluate 1,2-dioxygenase subunit alpha: benA (KJF94_14055); benzoate/toluate 1,2-dioxygenase subunit beta: benB (KJF94_14050).
2) (1R,6S)-1,6-Dihydroxycyclohexa-2,4-diene-1-carboxylate <=> Catechol. Reaction R00813.
3) New starting compound: Toluate <=> cis-1,2-Dihydroxy-4-methylcyclohexa-3,5-diene-1-carboxylate. Toluate + Oxygen + NADH + H+ <=> cis-1,2-Dihydroxy-4-methylcyclohexa-3,5-diene-1-carboxylate + NAD+ (R05290, EC 1.14.12.-). Catalysed by benzoate/toluate 1,2-dioxygenase subunit alpha: benA; benzoate/toluate 1,2-dioxygenase subunit beta: benB.
4) cis-1,2-Dihydroxy-4-methylcyclohexa-3,5-diene-1-carboxylate <=> 4-Methylcatechol. Reaction R05292.
5) New starting compound: o-Toluate <=> 1,2-Dihydroxy-6-methylcyclohexa-3,5-dienecarboxylate. o-Toluate + Oxygen + NADH + H+ <=> 1,2-Dihydroxy-6-methylcyclohexa-3,5-dienecarboxylate + NAD+ (R05428, EC 1.14.12.-). Catalysed by benzoate/toluate 1,2-dioxygenase subunit alpha: benA; benzoate/toluate 1,2-dioxygenase subunit beta: benB.
6) 1,2-Dihydroxy-6-methylcyclohexa-3,5-dienecarboxylate <=> 2,3-Dihydroxytoluene. Reaction R05314.
7) New starting compound: m-Methylbenzoate <=> 1,6-Dihydroxy-5-methylcyclohexa-2,4-dienecarboxylate. m-Methylbenzoate + NADH + Oxygen + H+ <=> 1,6-Dihydroxy-5-methylcyclohexa-2,4-dienecarboxylate + NAD+ (R05665, EC 1.14.12.-). Catalysed by benzoate/toluate 1,2-dioxygenase subunit alpha: benA; benzoate/toluate 1,2-dioxygenase subunit beta: benB.
8) 1,6-Dihydroxy-5-methylcyclohexa-2,4-dienecarboxylate <=> 2,3-Dihydroxytoluene. Reaction R05309.

[Catechol ortho-cleavage, catechol => 3-oxoadipate (module M00568, complete in this genome)]
1) Catechol <=> cis,cis-Muconate. Catechol + Oxygen <=> cis,cis-Muconate (R00817, EC 1.13.11.1). Catalysed by catechol 1,2-dioxygenase: catA (KJF94_14085).
2) cis,cis-Muconate <=> (S)-5-Oxo-2,5-dihydrofuran-2-acetate (R06989, EC 5.5.1.1). Catalysed by muconate cycloisomerase: KJF94_14095.
3) (S)-5-Oxo-2,5-dihydrofuran-2-acetate <=> 2-Oxo-2,3-dihydrofuran-5-acetate (R06990, EC 5.3.3.4). Catalysed by muconolactone D-isomerase: catC (KJF94_14090).
4) 2-Oxo-2,3-dihydrofuran-5-acetate <=> 3-Oxoadipate. 2-Oxo-2,3-dihydrofuran-5-acetate + H2O <=> 3-Oxoadipate (R02991, EC 3.1.1.24). Catalysed by 3-oxoadipate enol-lactonase: pcaD (KJF94_03340).

[Leucine biosynthesis, 2-oxoisovalerate => 2-oxoisocaproate (module M00432, complete in this genome)]
1) 3-Methyl-2-oxobutanoic acid + Acetyl-CoA <=> alpha-Isopropylmalate. alpha-Isopropylmalate + CoA <=> Acetyl-CoA + 3-Methyl-2-oxobutanoic acid + H2O (R01213, EC 2.3.3.13). Catalysed by 2-isopropylmalate synthase: leuA (KJF94_02010).
2) alpha-Isopropylmalate => (2R,3S)-3-Isopropylmalate. alpha-Isopropylmalate <=> 2-Isopropylmaleate + H2O (R03968, EC 4.2.1.33). Catalysed by 3-isopropylmalate/(R)-2-methylmalate dehydratase large subunit: leuC (KJF94_06645), leuC (KJF94_17485); 3-isopropylmalate/(R)-2-methylmalate dehydratase small subunit: leuD (KJF94_06650), leuD (KJF94_17480). Then: (2R,3S)-3-Isopropylmalate <=> 2-Isopropylmaleate + H2O (R04001, EC 4.2.1.33). Catalysed by 3-isopropylmalate/(R)-2-methylmalate dehydratase large subunit: leuC; 3-isopropylmalate/(R)-2-methylmalate dehydratase small subunit: leuD.
3) (2R,3S)-3-Isopropylmalate <=> 4-Methyl-2-oxopentanoate. (2R,3S)-3-Isopropylmalate + NAD+ <=> (2S)-2-Isopropyl-3-oxosuccinate + NADH + H+ (R04426, EC 1.1.1.85). Catalysed by 3-isopropylmalate dehydrogenase: leuB (KJF94_06660). Then: 4-Methyl-2-oxopentanoate + CO2 <=> (2S)-2-Isopropyl-3-oxosuccinate (R01652). Non-enzymatic.

[Lipoic acid biosynthesis, plants and bacteria, octanoyl-ACP => dihydrolipoyl-E2/H (module M00881, complete in this genome)]
1) Octanoyl-[acp] <=> [Lipoyl-carrier protein E2]-N6-octanoyl-L-lysine. Octanoyl-[acp] + Lipoyl-carrier protein E2 <=> [Lipoyl-carrier protein E2]-N6-octanoyl-L-lysine + Acyl-carrier protein (R12427, EC 2.3.1.181). Catalysed by lipoyl(octanoyl) transferase: lipB (KJF94_22970).
2) [Lipoyl-carrier protein E2]-N6-octanoyl-L-lysine <=> Enzyme N6-(dihydrolipoyl)lysine. [Lipoyl-carrier protein E2]-N6-octanoyl-L-lysine + [Fe-S] cluster scaffold protein carrying a [4Fe-4S]2+ cluster + 2 S-Adenosyl-L-methionine + 2 Reduced [2Fe-2S] ferredoxin + 8 H+ <=> Enzyme N6-(dihydrolipoyl)lysine + [Fe-S] cluster scaffold protein + 2 Hydrogen sulfide + 4 Fe2+ + 2 L-Methionine + 2 5'-Deoxyadenosine + 2 Oxidized [2Fe-2S] ferredoxin (R12423, EC 2.8.1.8). Catalysed by lipoyl synthase: lipA (KJF94_22965).
3) From the substrate of step 1: Octanoyl-[acp] <=> [Glycine cleavage system H]-N6-octanoyl-L-lysine. Octanoyl-[acp] + Glycine cleavage system H <=> [Glycine cleavage system H]-N6-octanoyl-L-lysine + Acyl-carrier protein (R12428, EC 2.3.1.181). Catalysed by lipoyl(octanoyl) transferase: lipB.
4) [Glycine cleavage system H]-N6-octanoyl-L-lysine <=> Dihydrolipoylprotein. [Glycine cleavage system H]-N6-octanoyl-L-lysine + [Fe-S] cluster scaffold protein carrying a [4Fe-4S]2+ cluster + 2 S-Adenosyl-L-methionine + 2 Reduced [2Fe-2S] ferredoxin + 8 H+ <=> Dihydrolipoylprotein + [Fe-S] cluster scaffold protein + 2 Hydrogen sulfide + 4 Fe2+ + 2 L-Methionine + 2 5'-Deoxyadenosine + 2 Oxidized [2Fe-2S] ferredoxin (R12424, EC 2.8.1.8). Catalysed by lipoyl synthase: lipA.

[Guanine ribonucleotide degradation, GMP => Urate (module M00959, complete in this genome)]
1) GMP <=> Guanosine. GMP + H2O <=> Guanosine + Orthophosphate (R01227, EC 3.1.3.5, 3.1.3.-). Catalysed by 5'-nucleotidase: KJF94_16205; 5'/3'-nucleotidase: surE; GMP/IMP 5'-nucleotidase: yrfG.
2) Guanosine <=> Guanine. Guanosine + Orthophosphate <=> Guanine + alpha-D-Ribose 1-phosphate (R02147, EC 2.4.2.1). Catalysed by purine-nucleoside/S-methyl-5'-thioadenosine phosphorylase / adenosine deaminase: pgeF; purine/pyrimidine-nucleoside phosphorylase: KJF94_17640.
3) Guanine <=> Xanthine. Guanine + H2O <=> Xanthine + Ammonia (R01676, EC 3.5.4.3). Catalysed by guanine deaminase: guaD (KJF94_06010).
4) Xanthine <=> Urate. Reaction R02103 (xdhA, xdhB), as in step 7 of module M00958.

[Serine biosynthesis, glycerate-3P => serine (module M00020, complete in this genome)]
1) 3-Phospho-D-glycerate <=> 3-Phosphonooxypyruvate. 3-Phospho-D-glycerate + NAD+ <=> 3-Phosphonooxypyruvate + NADH + H+ (R01513, EC 1.1.1.95). Catalysed by D-3-phosphoglycerate dehydrogenase / 2-oxoglutarate reductase: serA (KJF94_25040).
2) 3-Phosphonooxypyruvate <=> O-Phospho-L-serine. O-Phospho-L-serine + 2-Oxoglutarate <=> 3-Phosphonooxypyruvate + L-Glutamate (R04173, EC 2.6.1.52). Catalysed by phosphoserine aminotransferase: serC.
3) O-Phospho-L-serine <=> L-Serine. O-Phospho-L-serine + H2O <=> L-Serine + Orthophosphate (R00582, EC 3.1.3.3). Catalysed by phosphoserine phosphatase: serB (KJF94_29160); phosphoserine / homoserine phosphotransferase: thrH (KJF94_05685).

[Tryptophan biosynthesis, chorismate => tryptophan (module M00023, complete in this genome)]
1) Chorismate <=> Anthranilate. Reaction R00985 or R00986.
2) Anthranilate <=> N-(5-Phospho-D-ribosyl)anthranilate. N-(5-Phospho-D-ribosyl)anthranilate + Diphosphate <=> Anthranilate + 5-Phospho-alpha-D-ribose 1-diphosphate (R01073, EC 2.4.2.18). Catalysed by anthranilate phosphoribosyltransferase: trpD (KJF94_23765).
3) N-(5-Phospho-D-ribosyl)anthranilate <=> 1-(2-Carboxyphenylamino)-1-deoxy-D-ribulose 5-phosphate. Reaction R03509.
4) 1-(2-Carboxyphenylamino)-1-deoxy-D-ribulose 5-phosphate <=> Indoleglycerol phosphate. 1-(2-Carboxyphenylamino)-1-deoxy-D-ribulose 5-phosphate <=> Indoleglycerol phosphate + CO2 + H2O (R03508, EC 4.1.1.48). Catalysed by indole-3-glycerol phosphate synthase: trpC (KJF94_23760).
5) Indoleglycerol phosphate <=> L-Tryptophan. L-Serine + Indoleglycerol phosphate <=> L-Tryptophan + D-Glyceraldehyde 3-phosphate + H2O (R02722, EC 4.2.1.20). Catalysed by tryptophan synthase alpha chain: trpA (KJF94_27055); tryptophan synthase beta chain: trpB (KJF94_27050).

[Phenylalanine biosynthesis, chorismate => phenylpyruvate => phenylalanine (module M00024, complete in this genome)]
1) Chorismate <=> Prephenate (R01715, EC 5.4.99.5). Catalysed by chorismate mutase / prephenate dehydratase: pheA (KJF94_05355).
2) Prephenate <=> Phenylpyruvate. Prephenate <=> Phenylpyruvate + H2O + CO2 (R01373, EC 4.2.1.51). Catalysed by chorismate mutase / prephenate dehydratase: pheA.
3) Phenylpyruvate <=> L-Phenylalanine. L-Phenylalanine + 2-Oxoglutarate <=> Phenylpyruvate + L-Glutamate (R00694, EC 2.6.1.1, 2.6.1.57). Catalysed by aspartate aminotransferase: KJF94_04480; aromatic-amino-acid transaminase: KJF94_06565.

[Adenine ribonucleotide biosynthesis, IMP => ADP,ATP (module M00049, complete in this genome)]
1) IMP <=> N6-(1,2-Dicarboxyethyl)-AMP. Reaction R01135.
2) N6-(1,2-Dicarboxyethyl)-AMP <=> AMP. N6-(1,2-Dicarboxyethyl)-AMP <=> Fumarate + AMP (R01083, EC 4.3.2.2). Catalysed by adenylosuccinate lyase: purB.
3) AMP <=> ADP. ATP + AMP <=> 2 ADP (R00127, EC 2.7.4.3). Catalysed by adenylate kinase: adk (KJF94_02400).
4) ADP <=> ATP. ATP + NDP <=> ADP + Nucleoside triphosphate (R00331, EC 2.7.4.6). Catalysed by nucleoside-diphosphate kinase: ndk.

[Histidine degradation, histidine => N-formiminoglutamate => glutamate (module M00045, complete in this genome)]
1) L-Histidine <=> Urocanate. Reaction R01168.
2) Urocanate <=> 4-Imidazolone-5-propanoate. 4-Imidazolone-5-propanoate <=> Urocanate + H2O (R02914, EC 4.2.1.49). Catalysed by urocanate hydratase: hutU (KJF94_28335).
3) 4-Imidazolone-5-propanoate <=> N-Formimino-L-glutamate. 4-Imidazolone-5-propanoate + H2O <=> N-Formimino-L-glutamate (R02288, EC 3.5.2.7). Catalysed by imidazolonepropionase: hutI (KJF94_28370).
4) N-Formimino-L-glutamate <=> N-Formyl-L-glutamate. Reaction R02286.
5) N-Formyl-L-glutamate <=> L-Glutamate. N-Formyl-L-glutamate + H2O <=> Formate + L-Glutamate (R00525, EC 3.5.1.68). Catalysed by N-formylglutamate deformylase: hutG (KJF94_28375).

[Proline biosynthesis, glutamate => proline (module M00015, complete in this genome)]
1) L-Glutamate <=> L-Glutamyl 5-phosphate. ATP + L-Glutamate <=> ADP + L-Glutamyl 5-phosphate (R00239, EC 2.7.2.11). Catalysed by glutamate 5-kinase: KJF94_22485.
2) L-Glutamyl 5-phosphate <=> L-Glutamate 5-semialdehyde. L-Glutamate 5-semialdehyde + Orthophosphate + NADP+ <=> L-Glutamyl 5-phosphate + NADPH + H+ (R03313, EC 1.2.1.41). Catalysed by glutamate-5-semialdehyde dehydrogenase: KJF94_13065, KJF94_23020.
3) L-Glutamate 5-semialdehyde <=> (S)-1-Pyrroline-5-carboxylate. L-Glutamate 5-semialdehyde <=> (S)-1-Pyrroline-5-carboxylate + H2O (R03314). Non-enzymatic.
4) (S)-1-Pyrroline-5-carboxylate <=> L-Proline. L-Proline + NADP+ <=> (S)-1-Pyrroline-5-carboxylate + NADPH + H+ (R01251, EC 1.5.1.2). Catalysed by pyrroline-5-carboxylate reductase: KJF94_24725.

[UDP-Glc biosynthesis, Glc => UDP-Glc (module M00549, complete in this genome)]
1) alpha-D-Glucose <=> alpha-D-Glucose 6-phosphate. ATP + alpha-D-Glucose <=> ADP + alpha-D-Glucose 6-phosphate (R01786, EC 2.7.1.2). Catalysed by glucokinase: KJF94_20000.
2) alpha-D-Glucose 6-phosphate <=> D-Glucose 1-phosphate. D-Glucose 1-phosphate <=> alpha-D-Glucose 6-phosphate (R00959, EC 5.4.2.2). Catalysed by phosphoglucomutase: pgm (KJF94_10855); phosphomannomutase / phosphoglucomutase: KJF94_25775.
3) D-Glucose 1-phosphate <=> UDP-glucose. UTP + D-Glucose 1-phosphate <=> Diphosphate + UDP-glucose (R00289, EC 2.7.7.9). Catalysed by UTP--glucose-1-phosphate uridylyltransferase: galU (KJF94_10180).

[dTDP-L-Rha biosynthesis, Glc-1P => dTDP-L-Rha (module M00793, complete in this genome)]
1) D-Glucose 1-phosphate <=> dTDP-glucose. dTTP + D-Glucose 1-phosphate <=> Diphosphate + dTDP-glucose (R02328, EC 2.7.7.24). Catalysed by glucose-1-phosphate thymidylyltransferase: rfbA (KJF94_27845).
2) dTDP-glucose <=> dTDP-4-oxo-6-deoxy-D-glucose. dTDP-glucose <=> dTDP-4-oxo-6-deoxy-D-glucose + H2O (R06513, EC 4.2.1.46). Catalysed by dTDP-glucose 4,6-dehydratase: rfbB (KJF94_27850).
3) dTDP-4-oxo-6-deoxy-D-glucose <=> dTDP-4-dehydro-beta-L-rhamnose (R06514, EC 5.1.3.13). Catalysed by dTDP-4-dehydrorhamnose 3,5-epimerase: rfbC (KJF94_27840).
4) dTDP-4-dehydro-beta-L-rhamnose <=> dTDP-L-rhamnose. Reaction R02777.

[CMP-KDO biosynthesis, ribulose-5P => CMP-KDO (module M00063, complete in this genome)]
1) D-Ribulose 5-phosphate <=> D-Arabinose 5-phosphate. Reaction R01530.
2) D-Arabinose 5-phosphate <=> 3-Deoxy-D-manno-octulosonate 8-phosphate. 3-Deoxy-D-manno-octulosonate 8-phosphate + Orthophosphate <=> Phosphoenolpyruvate + D-Arabinose 5-phosphate + H2O (R03254, EC 2.5.1.55). Catalysed by 2-dehydro-3-deoxyphosphooctonate aldolase (KDO 8-P synthase): kdsA (KJF94_02655).
3) 3-Deoxy-D-manno-octulosonate 8-phosphate <=> 3-Deoxy-D-manno-octulosonate. Reaction R03350.
4) 3-Deoxy-D-manno-octulosonate <=> CMP-3-deoxy-D-manno-octulosonate. CTP + 3-Deoxy-D-manno-octulosonate <=> Diphosphate + CMP-3-deoxy-D-manno-octulosonate (R03351, EC 2.7.7.38). Catalysed by 3-deoxy-manno-octulosonate cytidylyltransferase (CMP-KDO synthetase): kdsB (KJF94_18935).

[Glutathione biosynthesis, glutamate => glutathione (module M00118, complete in this genome)]
1) L-Glutamate <=> gamma-L-Glutamyl-L-cysteine. ATP + L-Glutamate + L-Cysteine <=> ADP + Orthophosphate + gamma-L-Glutamyl-L-cysteine (R00894, EC 6.3.2.2). Catalysed by glutamate---cysteine ligase: gshA (KJF94_27685).
2) gamma-L-Glutamyl-L-cysteine <=> Glutathione. ATP + gamma-L-Glutamyl-L-cysteine + Glycine <=> ADP + Orthophosphate + Glutathione (R00497, EC 6.3.2.3). Catalysed by glutathione synthase: gshB (KJF94_24665).

[Assimilatory sulfate reduction, sulfate => H2S (module M00176, complete in this genome)]
1) Sulfate <=> Adenylyl sulfate. ATP + Sulfate <=> Diphosphate + Adenylyl sulfate (R00529, EC 2.7.7.4). Catalysed by bifunctional enzyme CysN/CysC: cysN (KJF94_01200); sulfate adenylyltransferase subunit 2: cysD (KJF94_01195).
2) Adenylyl sulfate <=> 3'-Phosphoadenylyl sulfate. ATP + Adenylyl sulfate <=> ADP + 3'-Phosphoadenylyl sulfate (R00509, EC 2.7.1.25). Catalysed by adenylylsulfate kinase: cysC (KJF94_27315); bifunctional enzyme CysN/CysC: cysN.
3) 3'-Phosphoadenylyl sulfate <=> Sulfite. Reaction R02021.
4) Sulfite <=> Hydrogen sulfide. Reaction R00858 or R00859.

[Anthranilate degradation, anthranilate => catechol (module M00637, complete in this genome)]
1) Anthranilate <=> Catechol. Anthranilate + Oxygen + NADH + H+ <=> Catechol + Ammonia + CO2 + NAD+ (R00823, EC 1.14.12.1). Catalysed by anthranilate 1,2-dioxygenase (deaminating, decarboxylating) large subunit: antA (KJF94_00105); anthranilate 1,2-dioxygenase (deaminating, decarboxylating) small subunit: antB (KJF94_00100); anthranilate 1,2-dioxygenase reductase component: antC (KJF94_00095). Alternatively: Anthranilate + Oxygen + NADPH + H+ <=> Catechol + Ammonia + CO2 + NADP+ (R00825, EC 1.14.12.1). Catalysed by anthranilate 1,2-dioxygenase (deaminating, decarboxylating) large subunit: antA; anthranilate 1,2-dioxygenase (deaminating, decarboxylating) small subunit: antB; anthranilate 1,2-dioxygenase reductase component: antC.

[Phosphatidylethanolamine (PE) biosynthesis, PA => PS => PE (module M00093, complete in this genome)]
1) Phosphatidate <=> CDP-diacylglycerol. Reaction R01799.
2) CDP-diacylglycerol <=> Phosphatidylserine. CDP-diacylglycerol + L-Serine <=> CMP + Phosphatidylserine (R01800, EC 2.7.8.8). Catalysed by CDP-diacylglycerol---serine O-phosphatidyltransferase: pssA (KJF94_11825); CDP-diacylglycerol---serine O-phosphatidyltransferase: pssA (KJF94_21950).
3) Phosphatidylserine <=> Phosphatidylethanolamine. Phosphatidylserine <=> Phosphatidylethanolamine + CO2 (R02055, EC 4.1.1.65). Catalysed by phosphatidylserine decarboxylase: psd (KJF94_29175).

[Proline degradation, proline => glutamate (module M00970, complete in this genome)]
1) L-Proline <=> (S)-1-Pyrroline-5-carboxylate. L-Proline + Quinone <=> (S)-1-Pyrroline-5-carboxylate + Hydroquinone (R01253, EC 1.5.5.2). Catalysed by RHH-type transcriptional regulator, proline utilization regulon repressor / proline dehydrogenase / delta 1-pyrroline-5-carboxylate dehydrogenase: putA (KJF94_28860).
2) (S)-1-Pyrroline-5-carboxylate <=> L-Glutamate 5-semialdehyde. L-Glutamate 5-semialdehyde <=> (S)-1-Pyrroline-5-carboxylate + H2O (R03314). Non-enzymatic.
3) L-Glutamate 5-semialdehyde <=> L-Glutamate. L-Glutamate 5-semialdehyde + NADP+ + H2O <=> L-Glutamate + NADPH + H+ (R13148, EC 1.2.1.88). Catalysed by RHH-type transcriptional regulator, proline utilization regulon repressor / proline dehydrogenase / delta 1-pyrroline-5-carboxylate dehydrogenase: putA.

[UDP-MurNAc biosynthesis, anhMurNAc => UDP-MurNAc (module M00996, complete in this genome)]
1) 1,6-Anhydro-N-acetyl-beta-muramate <=> N-Acetylmuramic acid 6-phosphate. Reaction R12755.
2) N-Acetylmuramic acid 6-phosphate <=> N-Acetylmuramate. N-Acetylmuramic acid 6-phosphate + H2O <=> N-Acetylmuramate + Orthophosphate (R11785, EC 3.1.3.105). Catalysed by N-acetyl-D-muramate 6-phosphate phosphatase: mupP (KJF94_05325).
3) N-Acetylmuramate <=> N-Acetylmuramic acid alpha-1-phosphate. Reaction R11024.
4) N-Acetylmuramic acid alpha-1-phosphate <=> UDP-N-acetylmuramate. N-Acetylmuramic acid alpha-1-phosphate + UTP <=> UDP-N-acetylmuramate + Diphosphate (R11025, EC 2.7.7.99). Catalysed by N-acetyl-alpha-D-muramate 1-phosphate uridylyltransferase: KJF94_23835.

[Tetrahydrofolate biosynthesis, GTP => THF (module M00126, partly present)]
1) GTP <=> Formamidopyrimidine nucleoside triphosphate. Reaction R00428 (folE, KJF94_26350), as in step 1 of module M00988.
2) Formamidopyrimidine nucleoside triphosphate <=> 2,5-Diaminopyrimidine nucleoside triphosphate. Reaction R05046 (folE, KJF94_26350), as in step 2 of module M00988.
3) 2,5-Diaminopyrimidine nucleoside triphosphate <=> 2,5-Diamino-6-(5'-triphosphoryl-3',4'-trihydroxy-2'-oxopentyl)-amino-4-oxopyrimidine. Reaction R05048 (folE, KJF94_26350), as in step 3 of module M00988.
4) 2,5-Diamino-6-(5'-triphosphoryl-3',4'-trihydroxy-2'-oxopentyl)-amino-4-oxopyrimidine <=> 7,8-Dihydroneopterin 3'-triphosphate. Reaction R04639 (folE, KJF94_26350), as in step 4 of module M00988.
5) 7,8-Dihydroneopterin 3'-triphosphate <=> Dihydroneopterin phosphate. Reaction R04638.
6) Dihydroneopterin phosphate <=> 7,8-Dihydroneopterin. Reaction R04621.
Alternative to steps 5-6: 7,8-Dihydroneopterin 3'-triphosphate <=> 7,8-Dihydroneopterin. 7,8-Dihydroneopterin 3'-triphosphate + 3 H2O <=> 7,8-Dihydroneopterin + 3 Orthophosphate (R04620, EC 3.1.3.1). Catalysed by alkaline phosphatase D: KJF94_00805, KJF94_28930.
7) 7,8-Dihydroneopterin <=> 6-(Hydroxymethyl)-7,8-dihydropterin. 7,8-Dihydroneopterin <=> Glycolaldehyde + 6-(Hydroxymethyl)-7,8-dihydropterin (R03504, EC 4.1.2.25). Catalysed by 7,8-dihydroneopterin aldolase/epimerase/oxygenase: folB (KJF94_23905).
8) 6-(Hydroxymethyl)-7,8-dihydropterin <=> 6-Hydroxymethyl-7,8-dihydropterin diphosphate. ATP + 6-(Hydroxymethyl)-7,8-dihydropterin <=> AMP + 6-Hydroxymethyl-7,8-dihydropterin diphosphate (R03503, EC 2.7.6.3). Catalysed by 2-amino-4-hydroxy-6-hydroxymethyldihydropteridine diphosphokinase: folK (KJF94_22070), folK (KJF94_23900).
9) From the product of step 7: 6-(Hydroxymethyl)-7,8-dihydropterin <=> Dihydropteroate. 6-(Hydroxymethyl)-7,8-dihydropterin + 4-Aminobenzoate <=> Dihydropteroate + H2O (R03066, EC 2.5.1.15). Catalysed by dihydropteroate synthase: folP (KJF94_00415).
10) From the product of step 8: 6-Hydroxymethyl-7,8-dihydropterin diphosphate <=> Dihydropteroate. 6-Hydroxymethyl-7,8-dihydropterin diphosphate + 4-Aminobenzoate <=> Diphosphate + Dihydropteroate (R03067, EC 2.5.1.15). Catalysed by dihydropteroate synthase: folP.
11) Dihydropteroate <=> Dihydrofolate. ATP + Dihydropteroate + L-Glutamate <=> ADP + Orthophosphate + Dihydrofolate (R02237, EC 6.3.2.12, 6.3.2.17). Catalysed by dihydrofolate synthase / folylpolyglutamate synthase: folC (KJF94_06700).
12) Dihydrofolate <=> Tetrahydrofolate. Tetrahydrofolate + NAD+ <=> Dihydrofolate + NADH + H+ (R00936, EC 1.5.1.3). Catalysed by dihydromonapterin reductase / dihydrofolate reductase: folM (KJF94_01285). Alternatively: Tetrahydrofolate + NADP+ <=> Dihydrofolate + NADPH + H+ (R00939, EC 1.5.1.3). Catalysed by dihydromonapterin reductase / dihydrofolate reductase: folM.

[Reductive citrate cycle (Arnon-Buchanan cycle) (module M00173, partly present)]
1) Acetyl-CoA <=> Pyruvate. Reaction R01196 or R10866.
2) Pyruvate <=> Phosphoenolpyruvate. ATP + Pyruvate + H2O <=> AMP + Phosphoenolpyruvate + Orthophosphate (R00199, EC 2.7.9.2). Catalysed by pyruvate, water dikinase: ppsA (KJF94_05745).
3) Phosphoenolpyruvate <=> Oxaloacetate. Orthophosphate + Oxaloacetate <=> H2O + Phosphoenolpyruvate + CO2 (R00345, EC 4.1.1.31). Catalysed by phosphoenolpyruvate carboxylase: ppc (KJF94_02395).
Alternative to steps 2-3: Pyruvate <=> Oxaloacetate. ATP + Pyruvate + HCO3- <=> ADP + Orthophosphate + Oxaloacetate (R00344, EC 6.4.1.1). Catalysed by pyruvate carboxylase subunit A: KJF94_26255; pyruvate carboxylase subunit B: oadA (KJF94_26250).
4) Oxaloacetate <=> (S)-Malate. Reaction R00342.
5) (S)-Malate <=> Fumarate. Reaction R01082 (KJF94_20460, KJF94_01065, KJF94_17985), as in step 9 of module M00009.
6) Fumarate <=> Succinate. Reaction R02164 (KJF94_05060, KJF94_05065, sdhC, sdhD), as in step 8 of module M00009.
7) Succinate <=> Succinyl-CoA. Reaction R00405 (sucD, sucC), as in step 7 of module M00009.
8) Succinyl-CoA <=> 2-Oxoglutarate. Reaction R01197.
9) 2-Oxoglutarate <=> Isocitrate. Reaction R00267 (icd, KJF94_15500), as in step 3 of module M00009.
10) Isocitrate <=> cis-Aconitate. Reaction R01900 (acnA, acnB), as in step 2 of module M00009.
